A KEGG organism pathway
Organism: Psychrobacter sp. AntiMn-1 (Prokaryotes > Bacteria > other Gammaproteobacteria > Psychrobacter)
Genes are placed on KEGG's reference pathway by orthology. The organism may not use every step.

## Reactions
* di-trans,poly-cis-Undecaprenyl diphosphate => di-trans,poly-cis-Undecaprenyl phosphate. di-trans,poly-cis-Undecaprenyl diphosphate + H2O <=> di-trans,poly-cis-Undecaprenyl phosphate + Orthophosphate (R05627, EC 3.6.1.27). Catalysed by undecaprenyl-diphosphatase: AOT82_2409.

This pathway is Teichoic acid biosynthesis - Psychrobacter sp. AntiMn-1.
KEGG pathway psya00552
Class: Metabolism > Glycan biosynthesis and metabolism

Teichoic acids (TAs) are a class of cell surface glycopolymers found in the cell wall of Gram-positive bacteria. They are anionic polymers consisting of glycerol phosphate (GroP) or ribitol phosphate (RboP) repeat units linked by phosphodiester bonds. There are two types of teichoic acids: wall teichoic acid (WTA), which is attached to peptidoglycan by a disaccharide linkage unit, and lipoteichoic acid (LTA), which is attached to the plasma membrane by the Glc-DAG anchor. The repat units of both WTA and LTA may further be modified by glycosyl residues and/or D-alanine esters, generating structural variations.
